One subsystem of Pseudomonas_E_iridis_S37_bc32__testmultiplegenomes_RAST_fbamodel_SEED_model (TheMEMOLab/SalmonMicrobialGenomeAtlas_SMGA), a genome-scale metabolic model of an organism or community that the file does not name: 177 reactions and 276 genes (part 1 of 2).
The model file names no subsystems; reactions are grouped by the subsystem or pathway that their identifiers have in BiGG, VMH, KEGG or MetaCyc, so a group may be only a fragment of its pathway.

1. Transport of dicarboxylates extracellular, EC 2.A.56.-.-
   H+ [extracellular_0] + Fumarate [extracellular_0] <-> H+ [cytosol_0] + Fumarate [cytosol_0]
   Genes: Pseudomonas_E_iridis_S37_bc32__testmultiplegenomes.RAST.CDS.732 or Pseudomonas_E_iridis_S37_bc32__testmultiplegenomes.RAST.CDS.41 or (Pseudomonas_E_iridis_S37_bc32__testmultiplegenomes.RAST.CDS.96 or Pseudomonas_E_iridis_S37_bc32__testmultiplegenomes.RAST.CDS.2603)

2. nitrite transport in via proton symport reversible
   H+ [extracellular_0] + Nitrite [extracellular_0] <-> H+ [cytosol_0] + Nitrite [cytosol_0]
   Genes: Pseudomonas_E_iridis_S37_bc32__testmultiplegenomes.RAST.CDS.3102

3. hydrogenase (ubiquinone-8: 2 protons) (periplasm), EC 1.18.99.1
   2 H+ [cytosol_0] + H2 [cytosol_0] + Ubiquinone-8 [cytosol_0] -> 2 H+ [extracellular_0] + Ubiquinol-8 [cytosol_0]
   Genes: Pseudomonas_E_iridis_S37_bc32__testmultiplegenomes.RAST.CDS.25 or Pseudomonas_E_iridis_S37_bc32__testmultiplegenomes.RAST.CDS.2455

4. NAD(P) transhydrogenase (periplasm), EC 1.6.1.1
   NADH [cytosol_0] + NADP [cytosol_0] + 2 H+ [extracellular_0] -> NAD [cytosol_0] + NADPH [cytosol_0] + 2 H+ [cytosol_0]
   Genes: Pseudomonas_E_iridis_S37_bc32__testmultiplegenomes.RAST.CDS.4801 or Pseudomonas_E_iridis_S37_bc32__testmultiplegenomes.RAST.CDS.4802 or Pseudomonas_E_iridis_S37_bc32__testmultiplegenomes.RAST.CDS.4800 or Pseudomonas_E_iridis_S37_bc32__testmultiplegenomes.RAST.CDS.1103

5. Ammonia transport via diffusion
   NH3 [extracellular_0] <-> NH3 [cytosol_0]
   Genes: Pseudomonas_E_iridis_S37_bc32__testmultiplegenomes.RAST.CDS.1005 or Pseudomonas_E_iridis_S37_bc32__testmultiplegenomes.RAST.CDS.5224

6. phosphate transporting ATPase, EC 3.6.3.27, 3.A.1.7.-, 7.3.2.1
   H2O [cytosol_0] + ATP [cytosol_0] + Phosphate [extracellular_0] -> ADP [cytosol_0] + 2 Phosphate [cytosol_0] + H+ [cytosol_0]
   Genes: Pseudomonas_E_iridis_S37_bc32__testmultiplegenomes.RAST.CDS.5071 or Pseudomonas_E_iridis_S37_bc32__testmultiplegenomes.RAST.CDS.5072 or Pseudomonas_E_iridis_S37_bc32__testmultiplegenomes.RAST.CDS.5074 or Pseudomonas_E_iridis_S37_bc32__testmultiplegenomes.RAST.CDS.5073

7. formate dehydrogenase (quinone-8: 2 protons), EC 1.2.2.1
   Formate [cytosol_0] + 3 H+ [cytosol_0] + Ubiquinone-8 [cytosol_0] -> CO2 [cytosol_0] + 2 H+ [extracellular_0] + Ubiquinol-8 [cytosol_0]
   Genes: Pseudomonas_E_iridis_S37_bc32__testmultiplegenomes.RAST.CDS.2155 and (Pseudomonas_E_iridis_S37_bc32__testmultiplegenomes.RAST.CDS.2159 or Pseudomonas_E_iridis_S37_bc32__testmultiplegenomes.RAST.CDS.2158 or Pseudomonas_E_iridis_S37_bc32__testmultiplegenomes.RAST.CDS.2157) and Pseudomonas_E_iridis_S37_bc32__testmultiplegenomes.RAST.CDS.2156

8. NADH dehydrogenase (ubiquinone-8 & 3.5 protons), EC 1.6.5.3
   NADH [cytosol_0] + 4.5 H+ [cytosol_0] + Ubiquinone-8 [cytosol_0] -> NAD [cytosol_0] + 3.5 H+ [extracellular_0] + Ubiquinol-8 [cytosol_0]
   Genes: Pseudomonas_E_iridis_S37_bc32__testmultiplegenomes.RAST.CDS.1390 and Pseudomonas_E_iridis_S37_bc32__testmultiplegenomes.RAST.CDS.1397 and Pseudomonas_E_iridis_S37_bc32__testmultiplegenomes.RAST.CDS.1393 and Pseudomonas_E_iridis_S37_bc32__testmultiplegenomes.RAST.CDS.1394 and Pseudomonas_E_iridis_S37_bc32__testmultiplegenomes.RAST.CDS.1388 and Pseudomonas_E_iridis_S37_bc32__testmultiplegenomes.RAST.CDS.1398 and Pseudomonas_E_iridis_S37_bc32__testmultiplegenomes.RAST.CDS.1395 and Pseudomonas_E_iridis_S37_bc32__testmultiplegenomes.RAST.CDS.1392 and Pseudomonas_E_iridis_S37_bc32__testmultiplegenomes.RAST.CDS.1391 and Pseudomonas_E_iridis_S37_bc32__testmultiplegenomes.RAST.CDS.1387 and Pseudomonas_E_iridis_S37_bc32__testmultiplegenomes.RAST.CDS.1397 and Pseudomonas_E_iridis_S37_bc32__testmultiplegenomes.RAST.CDS.1396 and Pseudomonas_E_iridis_S37_bc32__testmultiplegenomes.RAST.CDS.1399 and Pseudomonas_E_iridis_S37_bc32__testmultiplegenomes.RAST.CDS.1389

9. L-lactate reversible transport via proton symport
   H+ [extracellular_0] + L-Lactate [extracellular_0] <-> H+ [cytosol_0] + L-Lactate [cytosol_0]
   Genes: Pseudomonas_E_iridis_S37_bc32__testmultiplegenomes.RAST.CDS.4173

10. Inorganic phosphate transporter, EC 2.A.20.-.-
   Phosphate [cytosol_0] + H+ [cytosol_0] -> Phosphate [extracellular_0] + H+ [extracellular_0]
   Genes: Pseudomonas_E_iridis_S37_bc32__testmultiplegenomes.RAST.CDS.3638

11. Transport of a ketoglutarate extracellular, EC 2.A.1.6.-
   2-Oxoglutarate [extracellular_0] + H+ [extracellular_0] <-> 2-Oxoglutarate [cytosol_0] + H+ [cytosol_0]
   Genes: Pseudomonas_E_iridis_S37_bc32__testmultiplegenomes.RAST.CDS.483

12. D glucose transport via PEP Pyr PTS
   D-Glucose [extracellular_0] + Phosphoenolpyruvate [cytosol_0] -> Pyruvate [cytosol_0] + D-glucose-6-phosphate [cytosol_0]
   Genes: (Pseudomonas_E_iridis_S37_bc32__testmultiplegenomes.RAST.CDS.4131 or Pseudomonas_E_iridis_S37_bc32__testmultiplegenomes.RAST.CDS.3905 or Pseudomonas_E_iridis_S37_bc32__testmultiplegenomes.RAST.CDS.354) or Pseudomonas_E_iridis_S37_bc32__testmultiplegenomes.RAST.CDS.354 or (Pseudomonas_E_iridis_S37_bc32__testmultiplegenomes.RAST.CDS.3905 or Pseudomonas_E_iridis_S37_bc32__testmultiplegenomes.RAST.CDS.4131 or Pseudomonas_E_iridis_S37_bc32__testmultiplegenomes.RAST.CDS.354)

13. salicin transport via PEP:Pyr PTS
   Phosphoenolpyruvate [cytosol_0] + Salicin [extracellular_0] <-> Pyruvate [cytosol_0] + Salicin-6P [cytosol_0]
   Genes: Pseudomonas_E_iridis_S37_bc32__testmultiplegenomes.RAST.CDS.4131 or Pseudomonas_E_iridis_S37_bc32__testmultiplegenomes.RAST.CDS.3905 or Pseudomonas_E_iridis_S37_bc32__testmultiplegenomes.RAST.CDS.354

14. D-glucosamine transport via PEP:Pyr PTS
   Phosphoenolpyruvate [cytosol_0] + GLUM [extracellular_0] <-> Pyruvate [cytosol_0] + D-Glucosamine phosphate [cytosol_0]
   Genes: Pseudomonas_E_iridis_S37_bc32__testmultiplegenomes.RAST.CDS.3905 or Pseudomonas_E_iridis_S37_bc32__testmultiplegenomes.RAST.CDS.4131 or Pseudomonas_E_iridis_S37_bc32__testmultiplegenomes.RAST.CDS.354

15. D-fructose transport via PEP:Pyr PTS
   Phosphoenolpyruvate [cytosol_0] + D-Fructose [extracellular_0] <-> Pyruvate [cytosol_0] + D-fructose-1-phosphate [cytosol_0]
   Genes: Pseudomonas_E_iridis_S37_bc32__testmultiplegenomes.RAST.CDS.4131 or (Pseudomonas_E_iridis_S37_bc32__testmultiplegenomes.RAST.CDS.3905 or Pseudomonas_E_iridis_S37_bc32__testmultiplegenomes.RAST.CDS.4131 or Pseudomonas_E_iridis_S37_bc32__testmultiplegenomes.RAST.CDS.354) or Pseudomonas_E_iridis_S37_bc32__testmultiplegenomes.RAST.CDS.4129 or Pseudomonas_E_iridis_S37_bc32__testmultiplegenomes.RAST.CDS.4129

16. mannitol transport via PEP:Pyr PTS
   Phosphoenolpyruvate [cytosol_0] + D-Mannitol [extracellular_0] <-> Pyruvate [cytosol_0] + D-mannitol-1-phosphate [cytosol_0]
   Genes: Pseudomonas_E_iridis_S37_bc32__testmultiplegenomes.RAST.CDS.354 or Pseudomonas_E_iridis_S37_bc32__testmultiplegenomes.RAST.CDS.4131 or Pseudomonas_E_iridis_S37_bc32__testmultiplegenomes.RAST.CDS.3905

17. maltose transport via PEP:Pyr PTS
   Phosphoenolpyruvate [cytosol_0] + Maltose [extracellular_0] <-> Pyruvate [cytosol_0] + maltose-6-phosphate [cytosol_0]
   Genes: Pseudomonas_E_iridis_S37_bc32__testmultiplegenomes.RAST.CDS.352 or (Pseudomonas_E_iridis_S37_bc32__testmultiplegenomes.RAST.CDS.354 or Pseudomonas_E_iridis_S37_bc32__testmultiplegenomes.RAST.CDS.4131 or Pseudomonas_E_iridis_S37_bc32__testmultiplegenomes.RAST.CDS.3905)

18. sucrose transport via PEP:Pyr PTS
   Phosphoenolpyruvate [cytosol_0] + Sucrose [extracellular_0] <-> Pyruvate [cytosol_0] + 6-Phosphosucrose [cytosol_0]
   Genes: Pseudomonas_E_iridis_S37_bc32__testmultiplegenomes.RAST.CDS.4131 or Pseudomonas_E_iridis_S37_bc32__testmultiplegenomes.RAST.CDS.3905 or Pseudomonas_E_iridis_S37_bc32__testmultiplegenomes.RAST.CDS.354

19. Galactitol transport via PEP:Pyr PTS
   Phosphoenolpyruvate [cytosol_0] + Dulcose [extracellular_0] <-> Pyruvate [cytosol_0] + Galactitol 1-phosphate [cytosol_0]
   Genes: Pseudomonas_E_iridis_S37_bc32__testmultiplegenomes.RAST.CDS.3905 or Pseudomonas_E_iridis_S37_bc32__testmultiplegenomes.RAST.CDS.4131 or Pseudomonas_E_iridis_S37_bc32__testmultiplegenomes.RAST.CDS.354

20. N-Acetyl-D-glucosamine transport via PEP:Pyr PTS
   Phosphoenolpyruvate [cytosol_0] + N-Acetyl-D-glucosamine [extracellular_0] <-> Pyruvate [cytosol_0] + N-Acetyl-D-glucosamine 6-phosphate [cytosol_0]
   Genes: Pseudomonas_E_iridis_S37_bc32__testmultiplegenomes.RAST.CDS.354 or Pseudomonas_E_iridis_S37_bc32__testmultiplegenomes.RAST.CDS.3905 or Pseudomonas_E_iridis_S37_bc32__testmultiplegenomes.RAST.CDS.4131

21. arbutin transport via PEP:Pyr PTS
   Phosphoenolpyruvate [cytosol_0] + Ursin [extracellular_0] <-> Pyruvate [cytosol_0] + Arbutin-6P [cytosol_0]
   Genes: Pseudomonas_E_iridis_S37_bc32__testmultiplegenomes.RAST.CDS.354 or Pseudomonas_E_iridis_S37_bc32__testmultiplegenomes.RAST.CDS.3905 or Pseudomonas_E_iridis_S37_bc32__testmultiplegenomes.RAST.CDS.4131

22. D-sorbitol transport via PEP:Pyr PTS (periplasm)
   Phosphoenolpyruvate [cytosol_0] + Sorbitol [extracellular_0] <-> Pyruvate [cytosol_0] + Sorbitol 6-phosphate [cytosol_0]
   Genes: Pseudomonas_E_iridis_S37_bc32__testmultiplegenomes.RAST.CDS.3905 or Pseudomonas_E_iridis_S37_bc32__testmultiplegenomes.RAST.CDS.4131 or Pseudomonas_E_iridis_S37_bc32__testmultiplegenomes.RAST.CDS.354

23. D-mannose transport via PEP:Pyr PTS
   Phosphoenolpyruvate [cytosol_0] + D-Mannose [extracellular_0] <-> Pyruvate [cytosol_0] + D-mannose-6-phosphate [cytosol_0]
   Genes: Pseudomonas_E_iridis_S37_bc32__testmultiplegenomes.RAST.CDS.354 or Pseudomonas_E_iridis_S37_bc32__testmultiplegenomes.RAST.CDS.3905 or Pseudomonas_E_iridis_S37_bc32__testmultiplegenomes.RAST.CDS.4131

24. trehalose transport via PEP:Pyr PTS
   Phosphoenolpyruvate [cytosol_0] + TRHL [extracellular_0] <-> Pyruvate [cytosol_0] + Trehalose 6-phosphate [cytosol_0]
   Genes: Pseudomonas_E_iridis_S37_bc32__testmultiplegenomes.RAST.CDS.350 or Pseudomonas_E_iridis_S37_bc32__testmultiplegenomes.RAST.CDS.350 or (Pseudomonas_E_iridis_S37_bc32__testmultiplegenomes.RAST.CDS.4131 or Pseudomonas_E_iridis_S37_bc32__testmultiplegenomes.RAST.CDS.3905 or Pseudomonas_E_iridis_S37_bc32__testmultiplegenomes.RAST.CDS.354)

25. nitrate transport in via proton symport
   H+ [extracellular_0] + Nitrate [extracellular_0] -> H+ [cytosol_0] + Nitrate [cytosol_0]
   Genes: Pseudomonas_E_iridis_S37_bc32__testmultiplegenomes.RAST.CDS.3102

26. Nitrate reductase (Menaquinol-8) (periplasm)
   2 H+ [cytosol_0] + Nitrate [cytosol_0] + Menaquinol 8 [cytosol_0] -> H2O [cytosol_0] + 2 H+ [extracellular_0] + Nitrite [cytosol_0] + Menaquinone 8 [cytosol_0]
   Genes: Pseudomonas_E_iridis_S37_bc32__testmultiplegenomes.RAST.CDS.3106 or Pseudomonas_E_iridis_S37_bc32__testmultiplegenomes.RAST.CDS.3104

27. Nitrate reductase (Ubiquinol-8) (periplasm), EC 1.7.99.4
   2 H+ [cytosol_0] + Nitrate [cytosol_0] + Ubiquinol-8 [cytosol_0] -> H2O [cytosol_0] + 2 H+ [extracellular_0] + Nitrite [cytosol_0] + Ubiquinone-8 [cytosol_0]
   Genes: Pseudomonas_E_iridis_S37_bc32__testmultiplegenomes.RAST.CDS.3106

28. Nitrate reductase cytochrome-c type (2 protons translocated)
   3 H+ [extracellular_0] + Nitrate [cytosol_0] + Cytochrome-C-red [cytosol_0] -> H2O [cytosol_0] + Nitrite [cytosol_0] + Cytochrome-C-ox [cytosol_0]
   Genes: Pseudomonas_E_iridis_S37_bc32__testmultiplegenomes.RAST.CDS.3105 or Pseudomonas_E_iridis_S37_bc32__testmultiplegenomes.RAST.CDS.3106 or Pseudomonas_E_iridis_S37_bc32__testmultiplegenomes.RAST.CDS.3104

29. cytochrome-c reductase (ubiquinol: 2 protons)
   2 Cytochrome-C-ox [cytosol_0] + Ubiquinol-8 [cytosol_0] -> 2 H+ [extracellular_0] + 2 Cytochrome-C-red [cytosol_0] + Ubiquinone-8 [cytosol_0]
   Genes: unknown gene

30. cytochrome-c oxidase (2 protons translocated)
   6 H+ [cytosol_0] + Cytochrome-C-red [cytosol_0] + 0.5 O2 [cytosol_0] -> Cytochrome-C-ox [cytosol_0] + 4 H+ [extracellular_0] + H2O [cytosol_0]
   Genes: unknown gene

31. phosphate transport inout via three Na plus symporter, EC 2.A.58.-.-
   Phosphate [extracellular_0] + 3 Na+ [extracellular_0] -> Phosphate [cytosol_0] + 3 Na+ [cytosol_0]
   Genes: Pseudomonas_E_iridis_S37_bc32__testmultiplegenomes.RAST.CDS.4881

32. sulfate transport in via proton symport, EC 2.A.53.-.-
   Sulfate [extracellular_0] + H+ [extracellular_0] <-> Sulfate [cytosol_0] + H+ [cytosol_0]
   Genes: Pseudomonas_E_iridis_S37_bc32__testmultiplegenomes.RAST.CDS.4891 or Pseudomonas_E_iridis_S37_bc32__testmultiplegenomes.RAST.CDS.1443 or Pseudomonas_E_iridis_S37_bc32__testmultiplegenomes.RAST.CDS.697 or Pseudomonas_E_iridis_S37_bc32__testmultiplegenomes.RAST.CDS.5810

33. O2 transport via diffusion
   O2 [extracellular_0] -> O2 [cytosol_0]
   Genes: unknown gene

34. CO2 transporter via diffusion
   CO2 [extracellular_0] <-> CO2 [cytosol_0]
   Genes: unknown gene

35. Methane Transport
   Methane [extracellular_0] <-> Methane [cytosol_0]
   Genes: unknown gene

36. Proton sodium antiport
   2 H+ [cytosol_0] + Na+ [extracellular_0] <-> 2 H+ [extracellular_0] + Na+ [cytosol_0]
   Genes: Pseudomonas_E_iridis_S37_bc32__testmultiplegenomes.RAST.CDS.1011 or Pseudomonas_E_iridis_S37_bc32__testmultiplegenomes.RAST.CDS.3553 or Pseudomonas_E_iridis_S37_bc32__testmultiplegenomes.RAST.CDS.3015 or Pseudomonas_E_iridis_S37_bc32__testmultiplegenomes.RAST.CDS.4439 or Pseudomonas_E_iridis_S37_bc32__testmultiplegenomes.RAST.CDS.3813 or Pseudomonas_E_iridis_S37_bc32__testmultiplegenomes.RAST.CDS.3813 or Pseudomonas_E_iridis_S37_bc32__testmultiplegenomes.RAST.CDS.4943 or (Pseudomonas_E_iridis_S37_bc32__testmultiplegenomes.RAST.CDS.3663 or Pseudomonas_E_iridis_S37_bc32__testmultiplegenomes.RAST.CDS.2086 or Pseudomonas_E_iridis_S37_bc32__testmultiplegenomes.RAST.CDS.2024 or Pseudomonas_E_iridis_S37_bc32__testmultiplegenomes.RAST.CDS.700 or Pseudomonas_E_iridis_S37_bc32__testmultiplegenomes.RAST.CDS.2067) or Pseudomonas_E_iridis_S37_bc32__testmultiplegenomes.RAST.CDS.3341 or Pseudomonas_E_iridis_S37_bc32__testmultiplegenomes.RAST.CDS.3343 or Pseudomonas_E_iridis_S37_bc32__testmultiplegenomes.RAST.CDS.3340 or Pseudomonas_E_iridis_S37_bc32__testmultiplegenomes.RAST.CDS.3342 or Pseudomonas_E_iridis_S37_bc32__testmultiplegenomes.RAST.CDS.248 or (Pseudomonas_E_iridis_S37_bc32__testmultiplegenomes.RAST.CDS.1986 or Pseudomonas_E_iridis_S37_bc32__testmultiplegenomes.RAST.CDS.3884) or Pseudomonas_E_iridis_S37_bc32__testmultiplegenomes.RAST.CDS.2379

37. hydrogen transport via diffusion (extracellular to periplasm)
   H2 [cytosol_0] <-> H2 [extracellular_0]
   Genes: unknown gene

38. H2Ot5
   H2O [extracellular_0] <-> H2O [cytosol_0]
   Genes: Pseudomonas_E_iridis_S37_bc32__testmultiplegenomes.RAST.CDS.3506

39. Urea transport via facilitate diffusion
   Urea [extracellular_0] <-> Urea [cytosol_0]
   Genes: Pseudomonas_E_iridis_S37_bc32__testmultiplegenomes.RAST.CDS.3324

40. Transport of succinate extracellular, EC 2.A.56.-.-
   Succinate [extracellular_0] + H+ [extracellular_0] <-> Succinate [cytosol_0] + H+ [cytosol_0]
   Genes: Pseudomonas_E_iridis_S37_bc32__testmultiplegenomes.RAST.CDS.732 or Pseudomonas_E_iridis_S37_bc32__testmultiplegenomes.RAST.CDS.41 or (Pseudomonas_E_iridis_S37_bc32__testmultiplegenomes.RAST.CDS.96 or Pseudomonas_E_iridis_S37_bc32__testmultiplegenomes.RAST.CDS.2603)

41. 4-Hydroxybenzoate transport via proton symport
   H+ [extracellular_0] + 4-Hydroxybenzoate [extracellular_0] <-> H+ [cytosol_0] + 4-Hydroxybenzoate [cytosol_0]
   Genes: Pseudomonas_E_iridis_S37_bc32__testmultiplegenomes.RAST.CDS.4008 or Pseudomonas_E_iridis_S37_bc32__testmultiplegenomes.RAST.CDS.3635

42. L-methionine R-oxide transport via ABC system
   H2O [cytosol_0] + ATP [cytosol_0] + L-methionine R-oxide [extracellular_0] -> ADP [cytosol_0] + Phosphate [cytosol_0] + H+ [cytosol_0] + L-methionine R-oxide [cytosol_0]
   Genes: (Pseudomonas_E_iridis_S37_bc32__testmultiplegenomes.RAST.CDS.4849 or Pseudomonas_E_iridis_S37_bc32__testmultiplegenomes.RAST.CDS.4713) and (Pseudomonas_E_iridis_S37_bc32__testmultiplegenomes.RAST.CDS.4722 or Pseudomonas_E_iridis_S37_bc32__testmultiplegenomes.RAST.CDS.4711 or Pseudomonas_E_iridis_S37_bc32__testmultiplegenomes.RAST.CDS.4848)

43. Lead (Pb+2) ABC transporter
   H2O [cytosol_0] + ATP [cytosol_0] + Pb [cytosol_0] -> ADP [cytosol_0] + Phosphate [cytosol_0] + H+ [cytosol_0] + Pb [extracellular_0]
   Genes: Pseudomonas_E_iridis_S37_bc32__testmultiplegenomes.RAST.CDS.5348 or Pseudomonas_E_iridis_S37_bc32__testmultiplegenomes.RAST.CDS.5185 or Pseudomonas_E_iridis_S37_bc32__testmultiplegenomes.RAST.CDS.4973 or Pseudomonas_E_iridis_S37_bc32__testmultiplegenomes.RAST.CDS.4248 or Pseudomonas_E_iridis_S37_bc32__testmultiplegenomes.RAST.CDS.4249

44. D xylose transport via ABC system
   H2O [cytosol_0] + ATP [cytosol_0] + Xylose [extracellular_0] -> ADP [cytosol_0] + Phosphate [cytosol_0] + H+ [cytosol_0] + Xylose [cytosol_0]
   Genes: Pseudomonas_E_iridis_S37_bc32__testmultiplegenomes.RAST.CDS.2098 or Pseudomonas_E_iridis_S37_bc32__testmultiplegenomes.RAST.CDS.2099 or Pseudomonas_E_iridis_S37_bc32__testmultiplegenomes.RAST.CDS.2100

45. phosphate ABC transporter permease protein
   PPi [cytosol_0] + H+ [cytosol_0] -> PPi [extracellular_0] + H+ [extracellular_0]
   Genes: Pseudomonas_E_iridis_S37_bc32__testmultiplegenomes.RAST.CDS.3638

46. Cadmium translocating P type ATPase, EC 3.6.3.3, 3.6.3.46, 3.A.3.-.-
   H2O [cytosol_0] + ATP [cytosol_0] + Cd2+ [cytosol_0] -> ADP [cytosol_0] + Phosphate [cytosol_0] + H+ [cytosol_0] + Cd2+ [extracellular_0]
   Genes: Pseudomonas_E_iridis_S37_bc32__testmultiplegenomes.RAST.CDS.4248 or Pseudomonas_E_iridis_S37_bc32__testmultiplegenomes.RAST.CDS.4973 or Pseudomonas_E_iridis_S37_bc32__testmultiplegenomes.RAST.CDS.5185 or Pseudomonas_E_iridis_S37_bc32__testmultiplegenomes.RAST.CDS.5348 or Pseudomonas_E_iridis_S37_bc32__testmultiplegenomes.RAST.CDS.4249

47. cadminum transport out via antiport
   H+ [extracellular_0] + K+ [extracellular_0] + Cd2+ [cytosol_0] <-> H+ [cytosol_0] + K+ [cytosol_0] + Cd2+ [extracellular_0]
   Genes: Pseudomonas_E_iridis_S37_bc32__testmultiplegenomes.RAST.CDS.5188 or Pseudomonas_E_iridis_S37_bc32__testmultiplegenomes.RAST.CDS.4971

48. Cob(1)alamin transport via ABC system (periplasm), EC 3.6.3.33
   H2O [cytosol_0] + ATP [cytosol_0] + Cbl [extracellular_0] -> ADP [cytosol_0] + Phosphate [cytosol_0] + H+ [cytosol_0] + Cbl [cytosol_0]
   Genes: (Pseudomonas_E_iridis_S37_bc32__testmultiplegenomes.RAST.CDS.5718 or Pseudomonas_E_iridis_S37_bc32__testmultiplegenomes.RAST.CDS.1589 or Pseudomonas_E_iridis_S37_bc32__testmultiplegenomes.RAST.CDS.2447) or Pseudomonas_E_iridis_S37_bc32__testmultiplegenomes.RAST.CDS.5717

49. INSt2r
   H+ [extracellular_0] + Inosine [extracellular_0] <-> H+ [cytosol_0] + Inosine [cytosol_0]
   Genes: Pseudomonas_E_iridis_S37_bc32__testmultiplegenomes.RAST.CDS.3186

50. Urea-ABC transport
   H2O [cytosol_0] + ATP [cytosol_0] + Urea [extracellular_0] -> ADP [cytosol_0] + Phosphate [cytosol_0] + H+ [cytosol_0] + Urea [cytosol_0]
   Genes: Pseudomonas_E_iridis_S37_bc32__testmultiplegenomes.RAST.CDS.4326 or Pseudomonas_E_iridis_S37_bc32__testmultiplegenomes.RAST.CDS.4324 or Pseudomonas_E_iridis_S37_bc32__testmultiplegenomes.RAST.CDS.4327 or Pseudomonas_E_iridis_S37_bc32__testmultiplegenomes.RAST.CDS.4328 or Pseudomonas_E_iridis_S37_bc32__testmultiplegenomes.RAST.CDS.4325

51. Transport of cytidine extracellular
   H+ [extracellular_0] + Cytidine [extracellular_0] <-> H+ [cytosol_0] + Cytidine [cytosol_0]
   Genes: Pseudomonas_E_iridis_S37_bc32__testmultiplegenomes.RAST.CDS.3186

52. calcium transport in/out via proton antiporter, EC 2.A.19.-.-
   Ca2+ [cytosol_0] + H+ [extracellular_0] <-> Ca2+ [extracellular_0] + H+ [cytosol_0]
   Genes: Pseudomonas_E_iridis_S37_bc32__testmultiplegenomes.RAST.CDS.4237

53. glycerol-3-phosphate transport in via proton symport
   H+ [extracellular_0] + Glycerol-3-phosphate [extracellular_0] <-> H+ [cytosol_0] + Glycerol-3-phosphate [cytosol_0]
   Genes: Pseudomonas_E_iridis_S37_bc32__testmultiplegenomes.RAST.CDS.1321 or Pseudomonas_E_iridis_S37_bc32__testmultiplegenomes.RAST.CDS.1654 or Pseudomonas_E_iridis_S37_bc32__testmultiplegenomes.RAST.CDS.5279

54. nonpolar amino acid transporting ATPase, EC 3.6.3.22
   H2O [cytosol_0] + ATP [cytosol_0] + L-Leucine [extracellular_0] -> ADP [cytosol_0] + Phosphate [cytosol_0] + H+ [cytosol_0] + L-Leucine [cytosol_0]
   Genes: Pseudomonas_E_iridis_S37_bc32__testmultiplegenomes.RAST.CDS.3650 or Pseudomonas_E_iridis_S37_bc32__testmultiplegenomes.RAST.CDS.3651 or Pseudomonas_E_iridis_S37_bc32__testmultiplegenomes.RAST.CDS.3648 or Pseudomonas_E_iridis_S37_bc32__testmultiplegenomes.RAST.CDS.3649 or Pseudomonas_E_iridis_S37_bc32__testmultiplegenomes.RAST.CDS.3652

55. Branched chain amino acid:H+ symporter (Leucine)
   H+ [extracellular_0] + L-Leucine [extracellular_0] <-> L-Leucine [cytosol_0] + H+ [cytosol_0]
   Genes: unknown gene

56. Transport of thymidine extracellular
   H+ [extracellular_0] + Thymidine [extracellular_0] <-> H+ [cytosol_0] + Thymidine [cytosol_0]
   Genes: Pseudomonas_E_iridis_S37_bc32__testmultiplegenomes.RAST.CDS.3186

57. oligopeptide transporting ATPase, EC 3.6.3.23, 3.A.1.5.-
   H2O [cytosol_0] + ATP [cytosol_0] + Cys-Gly [extracellular_0] -> ADP [cytosol_0] + Phosphate [cytosol_0] + H+ [cytosol_0] + Cys-Gly [cytosol_0]
   Genes: Pseudomonas_E_iridis_S37_bc32__testmultiplegenomes.RAST.CDS.4111 or Pseudomonas_E_iridis_S37_bc32__testmultiplegenomes.RAST.CDS.4113 or (Pseudomonas_E_iridis_S37_bc32__testmultiplegenomes.RAST.CDS.4109 or Pseudomonas_E_iridis_S37_bc32__testmultiplegenomes.RAST.CDS.4105 or Pseudomonas_E_iridis_S37_bc32__testmultiplegenomes.RAST.CDS.4107 or Pseudomonas_E_iridis_S37_bc32__testmultiplegenomes.RAST.CDS.4106) or Pseudomonas_E_iridis_S37_bc32__testmultiplegenomes.RAST.CDS.4110 or Pseudomonas_E_iridis_S37_bc32__testmultiplegenomes.RAST.CDS.4112

58. transport of (r)-3-hydroxybutanoate [extraorganism-cytosol](passive)
   (R)-3-Hydroxybutanoate [extracellular_0] <-> (R)-3-Hydroxybutanoate [cytosol_0]
   Genes: Pseudomonas_E_iridis_S37_bc32__testmultiplegenomes.RAST.CDS.1819

59. nickel transport via ABC system, EC 3.6.3.24, 7.2.2.i
   H2O [cytosol_0] + ATP [cytosol_0] + Ni2+ [extracellular_0] -> ADP [cytosol_0] + Phosphate [cytosol_0] + H+ [cytosol_0] + Ni2+ [cytosol_0]
   Genes: (Pseudomonas_E_iridis_S37_bc32__testmultiplegenomes.RAST.CDS.2528 or Pseudomonas_E_iridis_S37_bc32__testmultiplegenomes.RAST.CDS.1821) or Pseudomonas_E_iridis_S37_bc32__testmultiplegenomes.RAST.CDS.1822

60. hexanesulfonate transport via ABC system
   H2O [cytosol_0] + ATP [cytosol_0] + hexanesulfonate [extracellular_0] -> ADP [cytosol_0] + Phosphate [cytosol_0] + H+ [cytosol_0] + hexanesulfonate [cytosol_0]
   Genes: Pseudomonas_E_iridis_S37_bc32__testmultiplegenomes.RAST.CDS.5309 or Pseudomonas_E_iridis_S37_bc32__testmultiplegenomes.RAST.CDS.5311 or Pseudomonas_E_iridis_S37_bc32__testmultiplegenomes.RAST.CDS.5312

61. transport of malonate [extraorganism-cytosol](secondary symport)
   Malonate [extracellular_0] + Na+ [extracellular_0] <-> Malonate [cytosol_0] + Na+ [cytosol_0]
   Genes: Pseudomonas_E_iridis_S37_bc32__testmultiplegenomes.RAST.CDS.5429 and Pseudomonas_E_iridis_S37_bc32__testmultiplegenomes.RAST.CDS.5430

62. potassium irreversible transport via proton symporter, EC 2.A.37.-.-
   H+ [extracellular_0] + K+ [extracellular_0] <-> H+ [cytosol_0] + K+ [cytosol_0]
   Genes: Pseudomonas_E_iridis_S37_bc32__testmultiplegenomes.RAST.CDS.4908 or Pseudomonas_E_iridis_S37_bc32__testmultiplegenomes.RAST.CDS.3713 or (Pseudomonas_E_iridis_S37_bc32__testmultiplegenomes.RAST.CDS.3450 or Pseudomonas_E_iridis_S37_bc32__testmultiplegenomes.RAST.CDS.2093)

63. NMN permease (periplasm)
   Nicotinamide ribonucleotide [extracellular_0] <-> Nicotinamide ribonucleotide [cytosol_0]
   Genes: Pseudomonas_E_iridis_S37_bc32__testmultiplegenomes.RAST.CDS.2181

64. Proline specific permease
   H+ [extracellular_0] + GABA [extracellular_0] <-> H+ [cytosol_0] + GABA [cytosol_0]
   Genes: Pseudomonas_E_iridis_S37_bc32__testmultiplegenomes.RAST.CDS.4629

65. nonpolar amino acid transporting ATPase, EC 3.6.3.22
   H2O [cytosol_0] + ATP [cytosol_0] + L-Methionine [extracellular_0] -> ADP [cytosol_0] + Phosphate [cytosol_0] + L-Methionine [cytosol_0] + H+ [cytosol_0]
   Genes: ((Pseudomonas_E_iridis_S37_bc32__testmultiplegenomes.RAST.CDS.4713 or Pseudomonas_E_iridis_S37_bc32__testmultiplegenomes.RAST.CDS.4849) and (Pseudomonas_E_iridis_S37_bc32__testmultiplegenomes.RAST.CDS.4848 or Pseudomonas_E_iridis_S37_bc32__testmultiplegenomes.RAST.CDS.4722 or Pseudomonas_E_iridis_S37_bc32__testmultiplegenomes.RAST.CDS.4711)) or (Pseudomonas_E_iridis_S37_bc32__testmultiplegenomes.RAST.CDS.4850 or Pseudomonas_E_iridis_S37_bc32__testmultiplegenomes.RAST.CDS.4712)

66. L-methionine reversible transport via proton symport
   H+ [extracellular_0] + L-Methionine [extracellular_0] <-> H+ [cytosol_0] + L-Methionine [cytosol_0]
   Genes: unknown gene

67. cytochrome oxidase bo3 (ubiquinol-8: 2.5 protons)
   0.5 O2 [cytosol_0] + 2.5 H+ [cytosol_0] + Ubiquinol-8 [cytosol_0] -> H2O [cytosol_0] + 2.5 H+ [extracellular_0] + Ubiquinone-8 [cytosol_0]
   Genes: Pseudomonas_E_iridis_S37_bc32__testmultiplegenomes.RAST.CDS.278 or (Pseudomonas_E_iridis_S37_bc32__testmultiplegenomes.RAST.CDS.234 and Pseudomonas_E_iridis_S37_bc32__testmultiplegenomes.RAST.CDS.235) or Pseudomonas_E_iridis_S37_bc32__testmultiplegenomes.RAST.CDS.277 or Pseudomonas_E_iridis_S37_bc32__testmultiplegenomes.RAST.CDS.279 or ((Pseudomonas_E_iridis_S37_bc32__testmultiplegenomes.RAST.CDS.2454 or Pseudomonas_E_iridis_S37_bc32__testmultiplegenomes.RAST.CDS.26) and (Pseudomonas_E_iridis_S37_bc32__testmultiplegenomes.RAST.CDS.25 or Pseudomonas_E_iridis_S37_bc32__testmultiplegenomes.RAST.CDS.2455)) or Pseudomonas_E_iridis_S37_bc32__testmultiplegenomes.RAST.CDS.280 or Pseudomonas_E_iridis_S37_bc32__testmultiplegenomes.RAST.CDS.3304

68. Transport of citrate extracellular, EC 2.A.1.6.-
   H+ [extracellular_0] + Citrate [extracellular_0] <-> H+ [cytosol_0] + Citrate [cytosol_0]
   Genes: Pseudomonas_E_iridis_S37_bc32__testmultiplegenomes.RAST.CDS.4884 or Pseudomonas_E_iridis_S37_bc32__testmultiplegenomes.RAST.CDS.2802

69. Transport of deoxyadenosine extracellular
   H+ [extracellular_0] + Deoxyadenosine [extracellular_0] <-> H+ [cytosol_0] + Deoxyadenosine [cytosol_0]
   Genes: Pseudomonas_E_iridis_S37_bc32__testmultiplegenomes.RAST.CDS.3186

70. FE3t4
   fe3 [extracellular_0] -> fe3 [cytosol_0]
   Genes: Pseudomonas_E_iridis_S37_bc32__testmultiplegenomes.RAST.CDS.1992 and (Pseudomonas_E_iridis_S37_bc32__testmultiplegenomes.RAST.CDS.1991 or Pseudomonas_E_iridis_S37_bc32__testmultiplegenomes.RAST.CDS.1993)

71. Uridine permease
   H+ [extracellular_0] + Uridine [extracellular_0] <-> H+ [cytosol_0] + Uridine [cytosol_0]
   Genes: Pseudomonas_E_iridis_S37_bc32__testmultiplegenomes.RAST.CDS.3186

72. Hexadecanoate transport via proton symport
   H+ [extracellular_0] + Palmitate [extracellular_0] <-> H+ [cytosol_0] + Palmitate [cytosol_0]
   Genes: Pseudomonas_E_iridis_S37_bc32__testmultiplegenomes.RAST.CDS.3259

73. ATP phosphohydrolase polar amino acid importing, EC 3.6.3.21
   H2O [cytosol_0] + ATP [cytosol_0] + L-Histidine [extracellular_0] -> ADP [cytosol_0] + Phosphate [cytosol_0] + H+ [cytosol_0] + L-Histidine [cytosol_0]
   Genes: Pseudomonas_E_iridis_S37_bc32__testmultiplegenomes.RAST.CDS.3690 or Pseudomonas_E_iridis_S37_bc32__testmultiplegenomes.RAST.CDS.3692 or Pseudomonas_E_iridis_S37_bc32__testmultiplegenomes.RAST.CDS.3691 or Pseudomonas_E_iridis_S37_bc32__testmultiplegenomes.RAST.CDS.3694 or (Pseudomonas_E_iridis_S37_bc32__testmultiplegenomes.RAST.CDS.1588 or Pseudomonas_E_iridis_S37_bc32__testmultiplegenomes.RAST.CDS.4576) or Pseudomonas_E_iridis_S37_bc32__testmultiplegenomes.RAST.CDS.4575 or Pseudomonas_E_iridis_S37_bc32__testmultiplegenomes.RAST.CDS.4574

74. HISt2
   H+ [extracellular_0] + L-Histidine [extracellular_0] <-> L-Histidine [cytosol_0] + H+ [cytosol_0]
   Genes: unknown gene

75. ethanesulfonate transport via ABC system
   H2O [cytosol_0] + ATP [cytosol_0] + ethanesulfonate [extracellular_0] -> ADP [cytosol_0] + Phosphate [cytosol_0] + H+ [cytosol_0] + ethanesulfonate [cytosol_0]
   Genes: Pseudomonas_E_iridis_S37_bc32__testmultiplegenomes.RAST.CDS.5309 or Pseudomonas_E_iridis_S37_bc32__testmultiplegenomes.RAST.CDS.5311 or Pseudomonas_E_iridis_S37_bc32__testmultiplegenomes.RAST.CDS.5312

76. SERt2, EC 2.A.42.-.-
   L-Serine [extracellular_0] + H+ [extracellular_0] <-> L-Serine [cytosol_0] + H+ [cytosol_0]
   Genes: Pseudomonas_E_iridis_S37_bc32__testmultiplegenomes.RAST.CDS.1520

77. D methionine transport via ABC system, EC 7.4.2.j
   H2O [cytosol_0] + ATP [cytosol_0] + D-Methionine [extracellular_0] -> ADP [cytosol_0] + Phosphate [cytosol_0] + H+ [cytosol_0] + D-Methionine [cytosol_0]
   Genes: (Pseudomonas_E_iridis_S37_bc32__testmultiplegenomes.RAST.CDS.4713 or Pseudomonas_E_iridis_S37_bc32__testmultiplegenomes.RAST.CDS.4849) and (Pseudomonas_E_iridis_S37_bc32__testmultiplegenomes.RAST.CDS.4848 or Pseudomonas_E_iridis_S37_bc32__testmultiplegenomes.RAST.CDS.4722 or Pseudomonas_E_iridis_S37_bc32__testmultiplegenomes.RAST.CDS.4711)

78. Aspartate-H+ symport
   L-Aspartate [extracellular_0] + H+ [extracellular_0] <-> L-Aspartate [cytosol_0] + H+ [cytosol_0]
   Genes: Pseudomonas_E_iridis_S37_bc32__testmultiplegenomes.RAST.CDS.4873 or Pseudomonas_E_iridis_S37_bc32__testmultiplegenomes.RAST.CDS.4873

79. putrescine transport via ABC system, EC 3.6.3.31
   H2O [cytosol_0] + ATP [cytosol_0] + Putrescine [extracellular_0] -> ADP [cytosol_0] + Phosphate [cytosol_0] + H+ [cytosol_0] + Putrescine [cytosol_0]
   Genes: ((Pseudomonas_E_iridis_S37_bc32__testmultiplegenomes.RAST.CDS.5321 or Pseudomonas_E_iridis_S37_bc32__testmultiplegenomes.RAST.CDS.2574) and (Pseudomonas_E_iridis_S37_bc32__testmultiplegenomes.RAST.CDS.5323 or Pseudomonas_E_iridis_S37_bc32__testmultiplegenomes.RAST.CDS.2576) and (Pseudomonas_E_iridis_S37_bc32__testmultiplegenomes.RAST.CDS.2575 or Pseudomonas_E_iridis_S37_bc32__testmultiplegenomes.RAST.CDS.5322)) or Pseudomonas_E_iridis_S37_bc32__testmultiplegenomes.RAST.CDS.5601 or Pseudomonas_E_iridis_S37_bc32__testmultiplegenomes.RAST.CDS.5599 or (Pseudomonas_E_iridis_S37_bc32__testmultiplegenomes.RAST.CDS.2577 or Pseudomonas_E_iridis_S37_bc32__testmultiplegenomes.RAST.CDS.5319 or Pseudomonas_E_iridis_S37_bc32__testmultiplegenomes.RAST.CDS.5320 or Pseudomonas_E_iridis_S37_bc32__testmultiplegenomes.RAST.CDS.2013) or Pseudomonas_E_iridis_S37_bc32__testmultiplegenomes.RAST.CDS.5598 or Pseudomonas_E_iridis_S37_bc32__testmultiplegenomes.RAST.CDS.5600

80. Transport of putrescine extracellular
   H+ [extracellular_0] + Putrescine [extracellular_0] <-> Putrescine [cytosol_0] + H+ [cytosol_0]
   Genes: unknown gene

81. Xanthine ion-coupled transport, EC 2.A.40.-.-
   H+ [extracellular_0] + XAN [extracellular_0] <-> H+ [cytosol_0] + XAN [cytosol_0]
   Genes: Pseudomonas_E_iridis_S37_bc32__testmultiplegenomes.RAST.CDS.2204 or Pseudomonas_E_iridis_S37_bc32__testmultiplegenomes.RAST.CDS.3212 or Pseudomonas_E_iridis_S37_bc32__testmultiplegenomes.RAST.CDS.4227 or Pseudomonas_E_iridis_S37_bc32__testmultiplegenomes.RAST.CDS.1480

82. allantoin transport in via proton symport
   H+ [extracellular_0] + Allantoin [extracellular_0] <-> H+ [cytosol_0] + Allantoin [cytosol_0]
   Genes: Pseudomonas_E_iridis_S37_bc32__testmultiplegenomes.RAST.CDS.2593

83. L arabinose transport via ABC system
   H2O [cytosol_0] + ATP [cytosol_0] + L-Arabinose [extracellular_0] -> ADP [cytosol_0] + Phosphate [cytosol_0] + H+ [cytosol_0] + L-Arabinose [cytosol_0]
   Genes: Pseudomonas_E_iridis_S37_bc32__testmultiplegenomes.RAST.CDS.835 or Pseudomonas_E_iridis_S37_bc32__testmultiplegenomes.RAST.CDS.836 or Pseudomonas_E_iridis_S37_bc32__testmultiplegenomes.RAST.CDS.837

84. ATP phosphohydrolase disaccharide importing, EC 3.6.3.18
   H2O [cytosol_0] + ATP [cytosol_0] + Amylotriose [extracellular_0] -> ADP [cytosol_0] + Phosphate [cytosol_0] + H+ [cytosol_0] + Amylotriose [cytosol_0]
   Genes: Pseudomonas_E_iridis_S37_bc32__testmultiplegenomes.RAST.CDS.352

85. Heme transport via ABC system
   H2O [cytosol_0] + ATP [cytosol_0] + Heme [extracellular_0] -> ADP [cytosol_0] + Phosphate [cytosol_0] + Heme [cytosol_0] + H+ [cytosol_0]
   Genes: Pseudomonas_E_iridis_S37_bc32__testmultiplegenomes.RAST.CDS.3342 or Pseudomonas_E_iridis_S37_bc32__testmultiplegenomes.RAST.CDS.3341 or Pseudomonas_E_iridis_S37_bc32__testmultiplegenomes.RAST.CDS.3343 or Pseudomonas_E_iridis_S37_bc32__testmultiplegenomes.RAST.CDS.3340

Subsystem: Transport